Geraniol degradation in Streptococcus agalactiae GB00884
Subsystem of AGORA2 Streptococcus agalactiae GB00884, a genome-scale metabolic model of Streptococcus agalactiae GB00884, version 2.01. It holds 3 reactions and 5 genes.

reaction | equation | compartment | EC | gene rule | PMID
GRNLOR: geranial:NAD+ oxidoreductase | H2O + NAD+ + trans-Citral <=> Geranic acid + 2 H+ + NADH | cytosol | - | WP_000542446.1 or SAG0344_RS115395 | -
HMHOR: 3-hydroxy-5-methylhex-4-enoyl-CoA:NAD+ oxidoreductase | 3-Hydroxy-5-methylhex-4-enoyl-CoA + NAD+ <=> 5-Methyl-3-oxo-4-hexenoyl-CoA + H+ + NADH | cytosol | - | SAG0344_RS117015 | -
HMPGCOAAL: 3-hydroxy-3-(4-methylpent-3-en-1-yl)glutaryl-CoA acetate-lyase | 3-Hydroxy-3-(4-methylpent-3-en-1-yl)glutaryl-CoA <=> 7-Methyl-3-oxo-6-octenoyl-CoA + Acetate | cytosol | - | SAG0344_RS117845 or WP_000654092.1 | -

Genes: WP_000542446.1, SAG0344_RS115395, SAG0344_RS117015, SAG0344_RS117845, WP_000654092.1